Path2Models BMID000000141351: Folate biosynthesis
Organism: Aspergillus niger (strain CBS 513.88 / FGSC A1513)
10 reactions and 9 genes.
The model assigns no subsystems; reactions are grouped by the KEGG pathway of their KEGG reaction, so a group may be only a fragment of its pathway. Arrows are two-way because the pipeline did not curate directions.

1. chorismate:L-glutamine aminotransferase, EC 2.6.1.85
   chorismate(2-) + L-glutamine zwitterion <-> 4-amino-4-deoxychorismate(1-) + L-glutamate  (intracellular)
   Genes: ANI_1_1246034
   KEGG R01716

2. Tetrahydrofolyl-[Glu](n):L-glutamate gamma-ligase (ADP-forming), EC 6.3.2.17
   Tetrahydrofolyl-[Glu](n) + ATP + L-glutamate <-> Tetrahydrofolyl-[Glu](n) + ADP + phosphate  (intracellular)
   Genes: ANI_1_1662184 or ANI_1_258184
   KEGG R04241

3. Tetrahydrofolate:L-glutamate gamma-ligase (ADP-forming), EC 6.3.2.17
   ATP + (6S)-5,6,7,8-tetrahydrofolate + L-glutamate <-> a tetrahydrofolate-glutamate + ADP + phosphate  (intracellular)
   Genes: ANI_1_1662184 or ANI_1_258184
   KEGG R00942

4. 7,8-dihydropteroate:L-glutamate ligase (ADP-forming), EC 6.3.2.12, 6.3.2.17
   H(+) + dihydrofolate(2-) + ADP + phosphate <-> ATP + L-glutamate + 7,8-dihydropteroate  (intracellular)
   Genes: ANI_1_1662184 or ANI_1_258184
   KEGG R02237

5. 2-amino-4-hydroxy-6-hydroxymethyl-7,8-dihydropteridine-diphosphate:4-aminobenzoate 2-amino-4-hydroxydihydropteridine-6-methenyltransferase, EC 2.5.1.15
   2-Amino-4-hydroxy-6-hydroxymethyl-7,8-dihydropteridine diphosphate + 4-aminobenzoate <-> diphosphate(3-) + 7,8-dihydropteroate  (intracellular)
   Genes: ANI_1_1778144
   KEGG R03067

6. 2-amino-4-hydroxy-6-hydroxymethyl-7,8-dihydropteridine:4-aminobenzoate 2-amino-4-hydroxydihydropteridine-6-methenyltransferase, EC 2.5.1.15
   H2O + 7,8-dihydropteroate <-> 4-aminobenzoate + 2-amino-6-(hydroxymethyl)-7,8-dihydropteridin-4-ol  (intracellular)
   Genes: ANI_1_1778144
   KEGG R03066

7. ATP:2-amino-4-hydroxy-6-hydroxymethyl-7,8-dihydropteridine 6'-pyrophosphotransferase, EC 2.7.6.3
   H(+) + 2-Amino-4-hydroxy-6-hydroxymethyl-7,8-dihydropteridine diphosphate + AMP <-> ATP + 2-amino-6-(hydroxymethyl)-7,8-dihydropteridin-4-ol  (intracellular)
   Genes: ANI_1_1778144
   KEGG R03503

8. GTP 8,9-lyase (cyclic pyranopterin monophosphate-forming), EC 4.1.99.18
   H2O + GTP <-> diphosphate(3-) + cyclic pyranopterin monophosphate hydrate  (intracellular)
   Genes: ANI_1_1216034 or ANI_1_1274084
   KEGG R09394

9. R09395
   cyclic pyranopterin monophosphate hydrate + 2 a sulfur acceptor <-> Molybdopterin  (intracellular)
   Genes: ANI_1_3244024
   KEGG R09395

10. 2-Amino-4-hydroxy-6-(erythro-1,2,3-trihydroxypropyl) dihydropteridine triphosphate phosphohydrolase (alkaline optimum), EC 3.1.3.1
   3 H2O + 7,8-dihydroneopterin 3'-triphosphate(4-) <-> 2 H(+) + 3 phosphate + 7,8-dihydroneopterin  (intracellular)
   Genes: ANI_1_1542084 or ANI_1_932064
   KEGG R04620

Genes: ANI_1_1246034, ANI_1_1662184, ANI_1_258184, ANI_1_1778144, ANI_1_1542084, ANI_1_932064, ANI_1_1216034, ANI_1_1274084, ANI_1_3244024